# Phenylalanine, tyrosine and tryptophan biosynthesis - Bacillus sp. SD-4
KEGG pathway basd00400
Organism: Bacillus sp. SD-4 (Prokaryotes > Bacteria > Bacilli > Bacillus)
The steps and any description are KEGG's general ones. This genome's genes are matched to them by orthology.
Class: Metabolism > Amino acid metabolism

[Shikimate pathway, phosphoenolpyruvate + erythrose-4P => chorismate (module M00022, complete in this genome)]
(1) Phosphoenolpyruvate + D-Erythrose 4-phosphate => 2-Dehydro-3-deoxy-D-arabino-heptonate 7-phosphate. Phosphoenolpyruvate + D-Erythrose 4-phosphate + H2O <=> 2-Dehydro-3-deoxy-D-arabino-heptonate 7-phosphate + Orthophosphate (R01826, EC 2.5.1.54). Catalysed by 3-deoxy-7-phosphoheptulonate synthase / chorismate mutase: LCG60_08105.
(2) 2-Dehydro-3-deoxy-D-arabino-heptonate 7-phosphate => 3-Dehydroquinate. 2-Dehydro-3-deoxy-D-arabino-heptonate 7-phosphate <=> 3-Dehydroquinate + Orthophosphate (R03083, EC 4.2.3.4). Catalysed by 3-dehydroquinate synthase: aroB (LCG60_21495).
(3) 3-Dehydroquinate <=> 3-Dehydroshikimate. 3-Dehydroquinate <=> 3-Dehydroshikimate + H2O (R03084, EC 4.2.1.10). Catalysed by 3-dehydroquinate dehydratase II: aroQ (LCG60_02105).
(4) 3-Dehydroshikimate <=> Shikimate. Shikimate + NADP+ <=> 3-Dehydroshikimate + NADPH + H+ (R02413, EC 1.1.1.25). Catalysed by shikimate dehydrogenase: aroE (LCG60_02765).
(5) Shikimate => Shikimate 3-phosphate. ATP + Shikimate <=> ADP + Shikimate 3-phosphate (R02412, EC 2.7.1.71). Catalysed by shikimate kinase: aroK (LCG60_02285).
(6) Shikimate 3-phosphate <=> 5-O-(1-Carboxyvinyl)-3-phosphoshikimate. Phosphoenolpyruvate + Shikimate 3-phosphate <=> Orthophosphate + 5-O-(1-Carboxyvinyl)-3-phosphoshikimate (R03460, EC 2.5.1.19). Catalysed by 3-phosphoshikimate 1-carboxyvinyltransferase: aroA (LCG60_08125).
(7) 5-O-(1-Carboxyvinyl)-3-phosphoshikimate => Chorismate. 5-O-(1-Carboxyvinyl)-3-phosphoshikimate <=> Chorismate + Orthophosphate (R01714, EC 4.2.3.5). Catalysed by chorismate synthase: aroC (LCG60_08110), aroC (LCG60_21500).

[Tryptophan biosynthesis, chorismate => tryptophan (module M00023, complete in this genome)]
(1) Chorismate => Anthranilate. Chorismate + Ammonia <=> Anthranilate + Pyruvate + H2O (R00985, EC 4.1.3.27). Catalysed by anthranilate synthase component I: trpE (LCG60_15145); anthranilate synthase component II: LCG60_15140. Alternatively: Chorismate + L-Glutamine <=> Anthranilate + Pyruvate + L-Glutamate (R00986, EC 4.1.3.27). Catalysed by anthranilate synthase component I: trpE; anthranilate synthase component II: LCG60_15140.
(2) Anthranilate <=> N-(5-Phospho-D-ribosyl)anthranilate. N-(5-Phospho-D-ribosyl)anthranilate + Diphosphate <=> Anthranilate + 5-Phospho-alpha-D-ribose 1-diphosphate (R01073, EC 2.4.2.18). Catalysed by anthranilate phosphoribosyltransferase: trpD (LCG60_15135).
(3) N-(5-Phospho-D-ribosyl)anthranilate <=> 1-(2-Carboxyphenylamino)-1-deoxy-D-ribulose 5-phosphate (R03509, EC 5.3.1.24). Catalysed by phosphoribosylanthranilate isomerase: trpF (LCG60_15125).
(4) 1-(2-Carboxyphenylamino)-1-deoxy-D-ribulose 5-phosphate <=> Indoleglycerol phosphate. 1-(2-Carboxyphenylamino)-1-deoxy-D-ribulose 5-phosphate <=> Indoleglycerol phosphate + CO2 + H2O (R03508, EC 4.1.1.48). Catalysed by indole-3-glycerol phosphate synthase: trpC (LCG60_15130).
(5) Indoleglycerol phosphate <=> L-Tryptophan. L-Serine + Indoleglycerol phosphate <=> L-Tryptophan + D-Glyceraldehyde 3-phosphate + H2O (R02722, EC 4.2.1.20). Catalysed by tryptophan synthase alpha chain: trpA (LCG60_15115); tryptophan synthase beta chain: trpB (LCG60_15120).

[Further reactions]
Chorismate <=> Prephenate (R01715, EC 5.4.99.5). Catalysed by 3-deoxy-7-phosphoheptulonate synthase / chorismate mutase: LCG60_08105.
Prephenate => Phenylpyruvate. Prephenate <=> Phenylpyruvate + H2O + CO2 (R01373, EC 4.2.1.51). Catalysed by prephenate dehydratase: pheA (LCG60_03265).
Phenylpyruvate <=> L-Phenylalanine. L-Phenylalanine + 2-Oxoglutarate <=> Phenylpyruvate + L-Glutamate (R00694, EC 2.6.1.1, 2.6.1.9). Catalysed by aspartate aminotransferase: aspB (LCG60_21355); histidinol-phosphate aminotransferase: hisC (LCG60_08115), hisC (LCG60_21490).
Prephenate <=> 3-(4-Hydroxyphenyl)pyruvate. Prephenate + NAD+ <=> 3-(4-Hydroxyphenyl)pyruvate + CO2 + NADH + H+ (R01728, EC 1.3.1.12). Catalysed by prephenate dehydrogenase: tyrA (LCG60_08120).
3-(4-Hydroxyphenyl)pyruvate <=> L-Tyrosine. L-Tyrosine + 2-Oxoglutarate <=> 3-(4-Hydroxyphenyl)pyruvate + L-Glutamate (R00734, EC 2.6.1.1, 2.6.1.9). Catalysed by aspartate aminotransferase: aspB; histidinol-phosphate aminotransferase: hisC.
L-Arogenate => L-Phenylalanine. L-Arogenate <=> L-Phenylalanine + H2O + CO2 (R00691, EC 4.2.1.51). Catalysed by prephenate dehydratase: pheA.
Indoleglycerol phosphate <=> Indole. Indoleglycerol phosphate <=> Indole + D-Glyceraldehyde 3-phosphate (R02340, EC 4.2.1.20). Catalysed by tryptophan synthase alpha chain: trpA; tryptophan synthase beta chain: trpB.
Indole => L-Tryptophan. L-Serine + Indole <=> L-Tryptophan + H2O (R00674, EC 4.2.1.20). Catalysed by tryptophan synthase alpha chain: trpA; tryptophan synthase beta chain: trpB.
L-Phenylalanine => Phenylpyruvate. L-Phenylalanine + H2O + Oxygen <=> Phenylpyruvate + Ammonia + Hydrogen peroxide (R00689, EC 1.4.3.2). Catalysed by L-amino-acid oxidase: LCG60_12540, LCG60_13015.
L-Phenylalanine => L-Tyrosine. Tetrahydrobiopterin + L-Phenylalanine + Oxygen <=> Dihydrobiopterin + L-Tyrosine + H2O (R01795, EC 1.14.16.1). Catalysed by phenylalanine-4-hydroxylase: LCG60_02875.
L-Tyrosine => 3-(4-Hydroxyphenyl)pyruvate. L-Tyrosine + H2O + Oxygen <=> 3-(4-Hydroxyphenyl)pyruvate + Ammonia + Hydrogen peroxide (R00729, EC 1.4.3.2). Catalysed by L-amino-acid oxidase: LCG60_12540, LCG60_13015.

[Modules complete in this genome]
Shikimate pathway, phosphoenolpyruvate + erythrose-4P => chorismate (M00022)
Tryptophan biosynthesis, chorismate => tryptophan (M00023)
